Phosphatidylcholine Biosynthesis PC(22:2(13Z,16Z)/18:1(11Z)) (SMP0131195)

Organism: Mus musculus
Category: Metabolite Pathway / Metabolic

Reactions among these elements:
1. Ethanolamine + Adenosine triphosphate => O-Phosphoethanolamine + Adenosine diphosphate + Hydrogen Ion; catalysed by Choline/ethanolamine kinase (Chka)
2. Cytidine triphosphate + O-Phosphoethanolamine => Pyrophosphate + CDP-ethanolamine; catalysed by Ethanolamine-phosphate cytidylyltransferase (Pcyt2)
3. CDP-ethanolamine + DG(22:2(13Z,16Z)/18:1(11Z)/0:0) => Cytidine monophosphate + PE(22:2(13Z,16Z)/18:1(11Z)); catalysed by Choline/ethanolaminephosphotransferase
4. S-Adenosylmethionine + PE(22:2(13Z,16Z)/18:1(11Z)) => S-Adenosylhomocysteine + PE-NMe(22:2(13Z,16Z)/18:1(11Z)); catalysed by Phosphatidylethanolamine N-methyltransferase
5. PE-NMe(22:2(13Z,16Z)/18:1(11Z)) + S-Adenosylmethionine => PE-NMe2(22:2(13Z,16Z)/18:1(11Z)) + S-Adenosylhomocysteine; catalysed by Phosphatidylethanolamine N-methyltransferase
6. S-Adenosylmethionine + PE-NMe2(22:2(13Z,16Z)/18:1(11Z)) => S-Adenosylhomocysteine + PC(22:2(13Z,16Z)/18:1(11Z)); catalysed by Phosphatidylethanolamine N-methyltransferase
7. Choline + Adenosine triphosphate => Phosphorylcholine + Adenosine diphosphate; catalysed by Choline/ethanolamine kinase (Chka)
8. Phosphorylcholine + Cytidine triphosphate + Hydrogen Ion => CDP-Choline + Pyrophosphate; catalysed by Choline-phosphate cytidylyltransferase (Pcyt1a)
9. CDP-Choline + DG(22:2(13Z,16Z)/18:1(11Z)/0:0) => Cytidine monophosphate + Hydrogen Ion + PC(22:2(13Z,16Z)/18:1(11Z)); catalysed by Choline/ethanolaminephosphotransferase
10. PS(22:2(13Z,16Z)/18:1(11Z)) => PE(22:2(13Z,16Z)/18:1(11Z)) + Carbon dioxide; catalysed by Phosphatidylserine decarboxylase

Proteins:
Ethanolamine-phosphate cytidylyltransferase (Pcyt2, Q922E4); Phosphatidylethanolamine N-methyltransferase (Pemt, Q61907); Phosphatidylethanolamine N-methyltransferase (Pemt, Q8R0I1); Choline-phosphate cytidylyltransferase; Choline/ethanolamine kinase; Choline/EthanolaminePhosphoTransferase

Genes in the diagram:
Chka, Cept1

Metabolites:
Adenosine diphosphate; Adenosine triphosphate; Carbon dioxide; CDP-Choline; CDP-ethanolamine; Choline; Cytidine monophosphate; Cytidine triphosphate; DG(22:2(13Z,16Z)/18:1(11Z)/0:0); Ethanolamine; Hydrogen Ion; O-Phosphoethanolamine; PC(22:2(13Z,16Z)/18:1(11Z)); PE(22:2(13Z,16Z)/18:1(11Z)); PE-NMe(22:2(13Z,16Z)/18:1(11Z)); PE-NMe2(22:2(13Z,16Z)/18:1(11Z)); Phosphorylcholine; PS(22:2(13Z,16Z)/18:1(11Z)); Pyrophosphate; S-Adenosylhomocysteine; S-Adenosylmethionine

Summary:
Phosphatidylcholines (PC) are a class of phospholipids that incorporate a phosphocholine headgroup into a diacylglycerol backbone. They are the most abundant phospholipid in eukaryotic cell membranes and has both structural and signalling roles. In eukaryotes, there exist two phosphatidylcholine biosynthesis pathways: the Kennedy pathway and the methylation pathway. The Kennedy pathway begins with the direct phosphorylation of free choline into phosphocholine followed by conversion into CDP-choline and subsequently phosphatidylcholine. It is the major synthesis route in animals. The methylation pathway involves the 3 successive methylations of phosphatidylethanolamine to form phosphatidylcholine. The first reaction of the Kennedy pathway involves the cytosol-localized enzyme choline/ethanolamine kinase catalyzing the conversion of choline into phosphocholine. Second, choline-phosphate cytidylyltransferase, localized to the endoplasmic reticulum membrane, catalyzes the conversion of phosphocholine to CDP-choline. Last, choline/ethanolaminephosphotransferase catalyzes phosphatidylcholine biosynthesis from CDP-choline. It requires either magnesium or manganese ions as cofactors. A parallel Kennedy pathway forms phosphatidylethanolamine from ethanolamine - the only difference being a different enzyme, ethanolamine-phosphate cytidylyltransferase, catalyzing the second step. Phosphatidylethanolamine is also synthesized from phosphatidylserine in the mitochondrial membrane by phosphatidylserine decarboxylase. Phosphatidylethanolamine funnels into the methylation pathway in which phosphatidylethanolamine N-methyltransferase (PEMT) then catalyzes three sequential N-methylation steps to convert phosphatidylethanolamine to phosphatidylcholine. PEMT uses S-adenosyl-L-methionine as a methyl donor.

References:
PMID 8307580, PMID 7918629, PMID 9148929, PMID 15489334, PMID 21183079, PMID 9714798, PMID 10706593, PMID 19468303